A KEGG organism pathway
Organism: Exiguobacterium sp. AT1b (Prokaryotes > Bacteria > Bacilli > Exiguobacterium)
Derived from the reference map by orthology, which does not show that the pathway is active here.

Reaction sequence 1
(1) Glycerone phosphate <=> D-Glyceraldehyde 3-phosphate. D-Glyceraldehyde 3-phosphate <=> Glycerone phosphate (R01015, EC 5.3.1.1). Catalysed by triosephosphate isomerase (TIM): EAT1b_0862.
(2) D-Glyceraldehyde 3-phosphate <=> 3-Phospho-D-glyceroyl phosphate. D-Glyceraldehyde 3-phosphate + Orthophosphate + NAD+ <=> 3-Phospho-D-glyceroyl phosphate + NADH + H+ (R01061, EC 1.2.1.12, 1.2.1.59). Catalysed by glyceraldehyde 3-phosphate dehydrogenase (phosphorylating): EAT1b_0864; glyceraldehyde-3-phosphate dehydrogenase (NAD(P)+) (phosphorylating): EAT1b_0658. Alternatively: D-Glyceraldehyde 3-phosphate + Orthophosphate + NADP+ <=> 3-Phospho-D-glyceroyl phosphate + NADPH + H+ (R01063, EC 1.2.1.59). Catalysed by glyceraldehyde-3-phosphate dehydrogenase (NAD(P)+) (phosphorylating): EAT1b_0658.
(3) 3-Phospho-D-glyceroyl phosphate <=> 3-Phospho-D-glycerate. ATP + 3-Phospho-D-glycerate <=> ADP + 3-Phospho-D-glyceroyl phosphate (R01512, EC 2.7.2.3). Catalysed by phosphoglycerate kinase: EAT1b_0863.
(4) 3-Phospho-D-glycerate <=> 2-Phospho-D-glycerate. 2-Phospho-D-glycerate <=> 3-Phospho-D-glycerate (R01518, EC 5.4.2.11, 5.4.2.12). Catalysed by 2,3-bisphosphoglycerate-dependent phosphoglycerate mutase: EAT1b_0417, EAT1b_1790; 2,3-bisphosphoglycerate-independent phosphoglycerate mutase: EAT1b_0861.
(5) 2-Phospho-D-glycerate <=> Phosphoenolpyruvate. 2-Phospho-D-glycerate <=> Phosphoenolpyruvate + H2O (R00658, EC 4.2.1.11). Catalysed by enolase 1/2/3: EAT1b_0860.
(6) Phosphoenolpyruvate => Pyruvate. ATP + Pyruvate <=> ADP + Phosphoenolpyruvate (R00200, EC 2.7.1.40). Catalysed by pyruvate kinase: EAT1b_0669.

Reaction sequence 2
(1) Pyruvate + Thiamin diphosphate => 2-(alpha-Hydroxyethyl)thiamine diphosphate. Pyruvate + Thiamin diphosphate <=> 2-(alpha-Hydroxyethyl)thiamine diphosphate + CO2 (R00014, EC 1.2.4.1). Catalysed by pyruvate dehydrogenase E1 component subunit alpha: EAT1b_2785; pyruvate dehydrogenase E1 component subunit beta: EAT1b_2786.
(2) 2-(alpha-Hydroxyethyl)thiamine diphosphate + Enzyme N6-(lipoyl)lysine <=> [Dihydrolipoyllysine-residue acetyltransferase] S-acetyldihydrolipoyllysine + Thiamin diphosphate (R03270, EC 1.2.4.1). Catalysed by pyruvate dehydrogenase E1 component subunit alpha: EAT1b_2785; pyruvate dehydrogenase E1 component subunit beta: EAT1b_2786.
(3) [Dihydrolipoyllysine-residue acetyltransferase] S-acetyldihydrolipoyllysine <=> Acetyl-CoA + Enzyme N6-(dihydrolipoyl)lysine. Acetyl-CoA + Enzyme N6-(dihydrolipoyl)lysine <=> CoA + [Dihydrolipoyllysine-residue acetyltransferase] S-acetyldihydrolipoyllysine (R02569, EC 2.3.1.12). Catalysed by pyruvate dehydrogenase E2 component (dihydrolipoyllysine-residue acetyltransferase): EAT1b_2787.
  Alternative to steps 1-3: Pyruvate => Acetyl-CoA. Pyruvate + CoA + NAD+ <=> Acetyl-CoA + CO2 + NADH + H+ (R00209, EC 1.2.1.104). Catalysed by pyruvate dehydrogenase E1 component subunit alpha: EAT1b_2785; pyruvate dehydrogenase E1 component subunit beta: EAT1b_2786; dihydrolipoyl dehydrogenase: EAT1b_2788, EAT1b_0508; pyruvate dehydrogenase E2 component (dihydrolipoyllysine-residue acetyltransferase): EAT1b_2787.
(4) Enzyme N6-(dihydrolipoyl)lysine <=> Enzyme N6-(lipoyl)lysine. Enzyme N6-(dihydrolipoyl)lysine + NAD+ <=> Enzyme N6-(lipoyl)lysine + NADH + H+ (R07618, EC 1.8.1.4). Catalysed by dihydrolipoyl dehydrogenase: EAT1b_2788, EAT1b_0508.

Reaction sequence 3 (genes listed for only part of it)
(1) alpha-D-Glucose => alpha-D-Glucose 6-phosphate. ATP + alpha-D-Glucose <=> ADP + alpha-D-Glucose 6-phosphate (R01786, EC 2.7.1.2). Catalysed by glucokinase: EAT1b_0550.
(2) alpha-D-Glucose 6-phosphate <=> D-Fructose 6-phosphate (R13199, EC 5.3.1.9). Catalysed by glucose-6-phosphate isomerase: EAT1b_0746.
(3) D-Fructose 6-phosphate => D-Fructose 1,6-bisphosphate. ATP + D-Fructose 6-phosphate <=> ADP + D-Fructose 1,6-bisphosphate (R00756, EC 2.7.1.11). Catalysed by 6-phosphofructokinase 1: EAT1b_0670.
(4) D-Fructose 1,6-bisphosphate <=> Glycerone phosphate + D-Glyceraldehyde 3-phosphate. Reaction R01068. No gene is listed for this step.
(5) Glycerone phosphate <=> D-Glyceraldehyde 3-phosphate. Reaction R01015 (EAT1b_0862), as in step 1 of reaction sequence 1.
(6) D-Glyceraldehyde 3-phosphate <=> 3-Phospho-D-glyceroyl phosphate. Reaction R01061 (EAT1b_0864, EAT1b_0658), as in step 2 of reaction sequence 1. Alternatively: Reaction R01063 (EAT1b_0658), as in step 2 of reaction sequence 1.
(7) 3-Phospho-D-glyceroyl phosphate <=> 3-Phospho-D-glycerate. Reaction R01512 (EAT1b_0863), as in step 3 of reaction sequence 1.
(8) 3-Phospho-D-glycerate <=> 2-Phospho-D-glycerate. Reaction R01518 (EAT1b_0417, EAT1b_1790, EAT1b_0861), as in step 4 of reaction sequence 1.
(9) 2-Phospho-D-glycerate <=> Phosphoenolpyruvate. Reaction R00658 (EAT1b_0860), as in step 5 of reaction sequence 1.
(10) Phosphoenolpyruvate => Pyruvate. Reaction R00200 (EAT1b_0669), as in step 6 of reaction sequence 1.

Reaction sequence 4 (genes listed for only part of it)
(1) Oxaloacetate => Phosphoenolpyruvate. ATP + Oxaloacetate <=> ADP + Phosphoenolpyruvate + CO2 (R00341, EC 4.1.1.49). Catalysed by phosphoenolpyruvate carboxykinase (ATP): EAT1b_0743.
(2) Phosphoenolpyruvate <=> 2-Phospho-D-glycerate. Reaction R00658 (EAT1b_0860), as in step 5 of reaction sequence 1.
(3) 2-Phospho-D-glycerate <=> 3-Phospho-D-glycerate. Reaction R01518 (EAT1b_0417, EAT1b_1790, EAT1b_0861), as in step 4 of reaction sequence 1.
(4) 3-Phospho-D-glycerate <=> 3-Phospho-D-glyceroyl phosphate. Reaction R01512 (EAT1b_0863), as in step 3 of reaction sequence 1.
(5) 3-Phospho-D-glyceroyl phosphate <=> D-Glyceraldehyde 3-phosphate. Reaction R01061 (EAT1b_0864, EAT1b_0658), as in step 2 of reaction sequence 1. Alternatively: Reaction R01063 (EAT1b_0658), as in step 2 of reaction sequence 1.
(6) D-Glyceraldehyde 3-phosphate <=> Glycerone phosphate. Reaction R01015 (EAT1b_0862), as in step 1 of reaction sequence 1.
(7) Glycerone phosphate + D-Glyceraldehyde 3-phosphate <=> D-Fructose 1,6-bisphosphate. Reaction R01068. No gene is listed for this step.
(8) D-Fructose 1,6-bisphosphate => D-Fructose 6-phosphate. D-Fructose 1,6-bisphosphate + H2O <=> D-Fructose 6-phosphate + Orthophosphate (R00762, EC 3.1.3.11). Catalysed by fructose-1,6-bisphosphatase II: EAT1b_1346, EAT1b_0786.

Further reactions
  alpha-D-Glucose <=> beta-D-Glucose (R01602, EC 5.1.3.3). Catalysed by aldose 1-epimerase: EAT1b_1201.
  beta-D-Glucose => beta-D-Glucose 6-phosphate. ATP + beta-D-Glucose <=> ADP + beta-D-Glucose 6-phosphate (R01600, EC 2.7.1.2). Catalysed by glucokinase: EAT1b_0550.
  alpha-D-Glucose 6-phosphate <=> beta-D-Glucose 6-phosphate (R02739, EC 5.3.1.9). Catalysed by glucose-6-phosphate isomerase: EAT1b_0746.
  alpha-D-Glucose 6-phosphate <=> beta-D-Fructose 6-phosphate (R02740, EC 5.3.1.9). Catalysed by glucose-6-phosphate isomerase: EAT1b_0746.
  D-Glyceraldehyde 3-phosphate => 3-Phospho-D-glycerate. D-Glyceraldehyde 3-phosphate + NADP+ + H2O <=> 3-Phospho-D-glycerate + NADPH + H+ (R01058, EC 1.2.1.9). Catalysed by glyceraldehyde-3-phosphate dehydrogenase (NADP+): EAT1b_0470.
  Acetate => Acetyl-CoA. ATP + Acetate + CoA <=> AMP + Diphosphate + Acetyl-CoA (R00235, EC 6.2.1.1). Catalysed by acetyl-CoA synthetase: EAT1b_0695.
  Acetaldehyde <=> Acetate. Acetaldehyde + NAD+ + H2O <=> Acetate + NADH + H+ (R00710, EC 1.2.1.3). Catalysed by aldehyde dehydrogenase (NAD+): EAT1b_2338, EAT1b_1538.
  Acetaldehyde <=> Acetate. Acetaldehyde + NADP+ + H2O <=> Acetate + NADPH + H+ (R00711, EC 1.2.1.-). Catalysed by aldehyde dehydrogenase: EAT1b_2411.
  (S)-Lactate <=> Pyruvate. (S)-Lactate + NAD+ <=> Pyruvate + NADH + H+ (R00703, EC 1.1.1.27). Catalysed by L-lactate dehydrogenase: EAT1b_0554, EAT1b_0796.
  Ethanol <=> Acetaldehyde. Ethanol + NAD+ <=> Acetaldehyde + NADH + H+ (R00754, EC 1.1.1.1). Catalysed by acetaldehyde dehydrogenase / alcohol dehydrogenase: EAT1b_0155; alcohol dehydrogenase, propanol-preferring: EAT1b_1799.
  D-Glucose 1-phosphate <=> alpha-D-Glucose 6-phosphate (R00959, EC 5.4.2.2). Catalysed by phosphoglucomutase: EAT1b_2438.
  D-Glucose => alpha-D-Glucose 6-phosphate. Protein N(pi)-phospho-L-histidine + D-Glucose <=> Protein histidine + alpha-D-Glucose 6-phosphate (R02738, EC 2.7.1.199). Catalysed by sugar PTS system EIIA component: EAT1b_1871, EAT1b_0958; maltose/glucose PTS system EIICB component: EAT1b_1287; glucose PTS system EIICBA or EIICB component: EAT1b_0767, EAT1b_0766.
  Salicin => Salicin 6-phosphate. Protein N(pi)-phospho-L-histidine + Salicin <=> Protein histidine + Salicin 6-phosphate (R04394, EC 2.7.1.-). Catalysed by sugar PTS system EIIA component: EAT1b_1871, EAT1b_0958.
  Salicin 6-phosphate => beta-D-Glucose 6-phosphate. Salicin 6-phosphate + H2O <=> Salicyl alcohol + beta-D-Glucose 6-phosphate (R05134, EC 3.2.1.86). Catalysed by 6-phospho-beta-glucosidase: EAT1b_1140; 6-phospho-beta-glucosidase: EAT1b_1200, EAT1b_1879, EAT1b_0253, EAT1b_2188, EAT1b_1886.
  Arbutin => Arbutin 6-phosphate. Protein N(pi)-phospho-L-histidine + Arbutin <=> Protein histidine + Arbutin 6-phosphate (R05132, EC 2.7.1.-). Catalysed by sugar PTS system EIIA component: EAT1b_1871, EAT1b_0958.
  Arbutin 6-phosphate => beta-D-Glucose 6-phosphate. Arbutin 6-phosphate + H2O <=> Hydroquinone + beta-D-Glucose 6-phosphate (R05133, EC 3.2.1.86). Catalysed by 6-phospho-beta-glucosidase: EAT1b_1140; 6-phospho-beta-glucosidase: EAT1b_1200, EAT1b_1879, EAT1b_0253, EAT1b_2188, EAT1b_1886.

Compounds on the reference map, across all species
Pyruvate; Acetyl-CoA; D-Glucose; Acetate; Oxaloacetate; Thiamin diphosphate; Phosphoenolpyruvate; Acetaldehyde; D-Fructose 6-phosphate; D-Glucose 1-phosphate; Glycerone phosphate; D-Glyceraldehyde 3-phosphate; (S)-Lactate; 3-Phospho-D-glycerate; beta-D-Glucose; 3-Phospho-D-glyceroyl phosphate; alpha-D-Glucose; D-Fructose 1,6-bisphosphate; Ethanol; 2-Phospho-D-glycerate; alpha-D-Glucose 6-phosphate; 2,3-Bisphospho-D-glycerate; beta-D-Glucose 6-phosphate; Salicin; 2-(alpha-Hydroxyethyl)thiamine diphosphate; Arbutin; Arbutin 6-phosphate; Salicin 6-phosphate; Enzyme N6-(lipoyl)lysine; Enzyme N6-(dihydrolipoyl)lysine; [Dihydrolipoyllysine-residue acetyltransferase] S-acetyldihydrolipoyllysine

This pathway is Glycolysis / Gluconeogenesis - Exiguobacterium sp. AT1b.
KEGG pathway eat00010
Class: Metabolism > Carbohydrate metabolism

Glycolysis is the process of converting glucose into pyruvate and generating small amounts of ATP (energy) and NADH (reducing power). It is a central pathway that produces important precursor metabolites: six-carbon compounds of glucose-6P and fructose-6P and three-carbon compounds of glycerone-P, glyceraldehyde-3P, glycerate-3P, phosphoenolpyruvate, and pyruvate. Acetyl-CoA, another important precursor metabolite, is produced by oxidative decarboxylation of pyruvate. When the enzyme genes of this pathway are examined in completely sequenced genomes, the reaction steps of three-carbon compounds from glycerone-P to pyruvate form a conserved core module, which is found in almost all organisms and which sometimes contains operon structures in bacterial genomes. Gluconeogenesis is a synthesis pathway of glucose from noncarbohydrate precursors. It is essentially a reversal of glycolysis with minor variations of alternative paths.

Modules complete in this genome
  Glycolysis, core module involving three-carbon compounds (M00002)
  Pyruvate oxidation, pyruvate => acetyl-CoA (M00307)

Related pathways
  Citrate cycle (TCA cycle); Pentose phosphate pathway; Starch and sucrose metabolism; Pyruvate metabolism; Propanoate metabolism
